Path2Models BMID000000141641: Tryptophan metabolism
Organism: Acholeplasma laidlawii (strain PG-8A)
4 reactions and 2 genes.
The model assigns no subsystems; reactions are grouped by the KEGG pathway of their KEGG reaction, so a group may be only a fragment of its pathway. Arrows are two-way because the pipeline did not curate directions.

reaction | equation | compartment | EC | gene rule | PMID
MNXR341_i: Acetyl-CoA:acetyl-CoA C-acetyltransferase | CoA + acetoacetyl-CoA(4-) <-> 2 acetyl-CoA(4-) | intracellular | 2.3.1.16, 2.3.1.9 | ACL_RS02520 [ACL_0503] | -
MNXR274_i: 5-hydroxyindoleacetaldehyde:oxygen oxidoreductase | H(+) + (5-hydroxyindol-3-yl)acetate + hydrogen peroxide <-> (5-hydroxyindol-3-yl)acetaldehyde + H2O + dioxygen | intracellular | 1.2.3.1 | ACL_RS06580 [ACL_1329] | -
MNXR275_i: 5-Hydroxyindoleacetaldehyde:NAD+ oxidoreductase | 2 H(+) + NADH(2-) + (5-hydroxyindol-3-yl)acetate <-> (5-hydroxyindol-3-yl)acetaldehyde + H2O + NAD(+) | intracellular | 1.2.1.3 | ACL_RS06580 [ACL_1329] | -
MNXR654_i: Indole-3-acetaldehyde:NAD+ oxidoreductase | H2O + indole-3-acetaldehyde + NAD(+) <-> 2 H(+) + NADH(2-) + indole-3-acetate | intracellular | 1.2.1.3 | ACL_RS06580 [ACL_1329] | -

Genes: ACL_RS02520, ACL_RS06580